Glycolysis/Gluconeogenesis in an organism or community that the file does not name
Subsystem of 146 (SBRG/bigg_models), a genome-scale metabolic model of an organism or community that the file does not name. It holds 22 reactions and 32 genes.

- D-Glycerate 2-phosphate <-> Phosphoenolpyruvate + H2O in the cytosol. Enolase (EC 4.2.1.11), encoded by ECSE_3037.
- H+ + Phosphoenolpyruvate + ADP -> ATP + Pyruvate in the cytosol. Pyruvate kinase (EC 2.7.1.40), encoded by ECSE_2030 or ECSE_1799.
- CoA + Pyruvate + NAD+ -> CO2 + NADH + Acetyl-CoA in the cytosol. Pyruvate dehydrogenase (EC 1.2.1, 1.2.1.51, 1.2.4.1), encoded by ECSE_0114 and ECSE_0115 and ECSE_0116.
- ATP + H2O + Pyruvate -> 2 H+ + AMP + Phosphate + Phosphoenolpyruvate in the cytosol. Phosphoenolpyruvate synthase (EC 2.7.9.2), encoded by ECSE_1826.
- H2O + D-Glucose 1-phosphate -> Phosphate + D-Glucose in the periplasm. Glucose-1-phosphatase (EC 3.1.3.10), encoded by ECSE_1064.
- D-Glycerate 2-phosphate <-> 3-Phospho-D-glycerate in the cytosol. Phosphoglycerate mutase (EC 5.4.2.1, 5.4.2.11, 5.4.2.12), encoded by ECSE_3895 or ECSE_4671 or ECSE_0808.
- ATP + 3-Phospho-D-glycerate <-> ADP + 3-Phospho-D-glyceroyl phosphate in the cytosol. Phosphoglycerate kinase (EC 2.7.2.3), encoded by ECSE_3190.
- Glyceraldehyde 3-phosphate + NAD+ + Phosphate <-> 3-Phospho-D-glyceroyl phosphate + H+ + NADH in the cytosol. Glyceraldehyde-3-phosphate dehydrogenase (EC 1.2.1.12, 1.2.1.59), encoded by ECSE_1950.
- D-Fructose 6-phosphate <-> Glyceraldehyde 3-phosphate + Dihydroxyacetone in the cytosol. Fructose 6-phosphate aldolase (EC 4.1.2), encoded by ECSE_0883 or ECSE_4240.
- D-Fructose 1,6-bisphosphate <-> Glyceraldehyde 3-phosphate + Dihydroxyacetone phosphate in the cytosol. Fructose-bisphosphate aldolase (EC 4.1.2.13), encoded by ECSE_2366 or ECSE_1944 or ECSE_3189.
- Dihydroxyacetone phosphate <-> Glyceraldehyde 3-phosphate in the cytosol. Triose-phosphate isomerase (EC 5.3.1.1), encoded by ECSE_4208.
- D-Fructose 1,6-bisphosphate + H2O -> D-Fructose 6-phosphate + Phosphate in the cytosol. Fructose-bisphosphatase (EC 3.1.3.11), encoded by ECSE_4214 or ECSE_4537 or ECSE_3199.
- ATP + D-Fructose 6-phosphate -> ADP + H+ + D-Fructose 1,6-bisphosphate in the cytosol. Phosphofructokinase (EC 2.7.1.11), encoded by ECSE_4204 or ECSE_1892.
- D-Glucose 6-phosphate <-> D-Fructose 6-phosphate in the cytosol. Glucose-6-phosphate isomerase (EC 5.3.1.9), encoded by ECSE_4314.
- D-Glucose 6-phosphate + H2O -> D-Glucose + Phosphate in the cytosol. Glucose-6-phosphate phosphatase (EC 3.1.3.58, 3.1.3.9), encoded by ECSE_0880.
- D-Glucose + ATP -> D-Glucose 6-phosphate + H+ + ADP in the cytosol. Hexokinase (D-glucose:ATP) (EC 2.7.1.1, 2.7.1.2), encoded by ECSE_2685.
- Glycogen -> branching glycogen in the cytosol. 1,4-alpha-glucan branching enzyme (glycogen -> bglycogen) (EC 2.4.1.18), encoded by ECSE_3701.
- Phosphate + branching glycogen -> D-Glucose 1-phosphate in the cytosol. Glycogen phosphorylase (EC 2.4.1.1), encoded by ECSE_3684.
- ATP + D-Glucose 1-phosphate + H+ -> Diphosphate + ADPglucose in the cytosol. Glucose-1-phosphate adenylyltransferase (EC 2.7.7.27), encoded by ECSE_3699.
- ADPglucose -> Glycogen + H+ + ADP in the cytosol. Glycogen synthase (ADPGlc) (EC 2.4.1.21), encoded by ECSE_3698.
- Phosphate + Glycogen -> D-Glucose 1-phosphate in the cytosol. Glycogen phosphorylase, encoded by ECSE_3684.
- branching glycogen -> Glycogen in the cytosol. Glycogen debranching enzyme (bglycogen -> glycogen) (EC 2.4.1.18), encoded by ECSE_3700.